Cardiolipin Biosynthesis CL(16:0/16:0/a-21:0/a-25:0) (SMP0301529)

Organism: Mus musculus
Category: Metabolite Pathway / Metabolic

Reactions among these elements
1. Dihydroxyacetone phosphate + NADH => Glycerol 3-phosphate + NAD; enzyme: Glycerol-3-phosphate dehydrogenase [NAD(+)], cytoplasmic (Gpd1)

Proteins
Glycerol-3-phosphate dehydrogenase [NAD(+)], cytoplasmic (Gpd1, P13707); Glycerol-3-phosphate dehydrogenase [NAD(+)], cytoplasmic (Gpd1, Q5DTS5); 1-Acyl-sn-glycerol-3-phosphate acyltransferase epsilon (Agpat5, Q9D1E8); 1-acyl-sn-glycerol-3-phosphate acyltransferase epsilon (Agpat5, Q8CGN6); Phosphatidate cytidylyltransferase 2 (Cds2, Q99L43); Phosphatidate cytidylyltransferase 2 (Cds2, Q6NSU1); CDP-diacylglycerol--glycerol-3-phosphate 3-phosphatidyltransferase, mitochondrial (Pgs1, Q8BHF7); CDP-diacylglycerol--glycerol-3-phosphate 3-phosphatidyltransferase, mitochondrial (Pgs1, Q8R4R7); Phosphatidylglycerophosphatase and protein-tyrosine phosphatase 1 (Ptpmt1, Q66GT5); Phosphatidylglycerophosphatase and protein-tyrosine phosphatase 1 (Ptpmt1, Q9D622); Glycerol-3-phosphate acyltransferase; Cardiolipin synthase

Genes in the diagram
Gpam, Crls1

Metabolites
CDP-DG(14:0/14:0); CDP-DG(16:0/14:0); Coenzyme A; Cytidine monophosphate; Cytidine triphosphate; Dihydroxyacetone phosphate; Glycerol 3-phosphate; Hydrogen Ion; LysoPA(16:0/0:0); NAD; NADH; Oleoyl-CoA; PA(16:0/14:0); PG(16:0/16:0); PGP(16:0/14:0); Phosphate; Pyrophosphate; Tetradecanoyl-CoA ; Water

Description
Cardiolipin (CL) is an important component of the inner mitochondrial membrane where it constitutes about 20% of the total lipid composition. It is essential for the optimal function of numerous enzymes that are involved in mitochondrial energy metabolism (Wikipedia). Cardiolipin biosynthesis occurs mainly in the mitochondria, but there also exists an alternative synthesis route for CDP-diacylglycerol that takes place in the endoplasmic reticulum. This second route may supplement this pathway. All membrane-localized enzymes are coloured dark green in the image. First, dihydroxyacetone phosphate (or glycerone phosphate) from glycolysis is used by the cytosolic enzyme glycerol-3-phosphate dehydrogenase [NAD(+)] to synthesize sn-glycerol 3-phosphate. Second, the mitochondrial outer membrane enzyme glycerol-3-phosphate acyltransferase esterifies an acyl-group to the sn-1 position of sn-glycerol 3-phosphate to form 1-acyl-sn-glycerol 3-phosphate (lysophosphatidic acid or LPA). Third, the enzyme 1-acyl-sn-glycerol-3-phosphate acyltransferase converts LPA into phosphatidic acid (PA or 1,2-diacyl-sn-glycerol 3-phosphate) by esterifying an acyl-group to the sn-2 position of the glycerol backbone. PA is then transferred to the inner mitochondrial membrane to continue cardiolipin synthesis. Fourth, magnesium-dependent phosphatidate cytidylyltransferase catalyzes the conversion of PA into CDP-diacylglycerol. Fifth, CDP-diacylglycerol--glycerol-3-phosphate 3-phosphatidyltransferase synthesizes phosphatidylglycerophosphate (PGP). Sixth, phosphatidylglycerophosphatase and protein-tyrosine phosphatase dephosphorylates PGP to form phosphatidylglycerol (PG). Last, cardiolipin synthase catalyzes the synthesis of cardiolipin by transferring a phosphatidyl group from a second CDP-diacylglycerol to PG. It requires a divalent metal cation cofactor.

References
PMID 3027100, PMID 3755721, PMID 3015943, PMID 1721057, PMID 16682971, PMID 16141072